blankName (saracardoso/Metabolic_Models): Pyruvate metabolism
Organism: Homo sapiens
33 reactions and 47 genes.

1. MAR01568, EC 1.2.1.4, 1.2.1.5
   acetaldehyde + H2O + NAD+ => acetate + 2 H+ + NADH  (cytosol)
   Genes: ALDH3B1 or ALDH3A1 or ALDH3B2 or ALDH1A3
   Evidence: PMID 11790142, 2060039, 2549038, 4387261, 8155713, 8328987 Closed in the default model.

2. MAR04087, EC 1.1.1.38, 1.1.1.39
   malate + NAD+ => CO2 + NADH + pyruvate  (mitochondria)
   Genes: ME2 or ME3
   Evidence: PMID 15989682, 16171388, 4407365, 4778267, 7757881, 8106447 Closed in the default model.

3. MAR04143, EC 6.4.1.1
   ATP + HCO3- + pyruvate => ADP + H+ + OAA + Pi  (mitochondria)
   Genes: PC
   Evidence: PMID 12437512, 7918683 Closed in the default model.

4. MAR04103, EC 4.1.1.32
   GTP + OAA => CO2 + GDP + PEP  (mitochondria)
   Genes: PCK2
   Evidence: PMID 11851336, 14505680, 728402, 8325643, 8645161 Closed in the default model.

5. MAR04280, EC 1.1.1.27
   H+ + NADH + pyruvate <=> L-lactate + NAD+  (mitochondria)
   Genes: LDHB or LDHA or UEVLD or LDHC or LDHAL6A or LDHAL6B
   Evidence: PMID 12042361, 17045662, 7449128, 9927705, 18253497

6. MAR04089, EC 1.1.1.38, 1.1.1.40
   malate + NADP+ => CO2 + NADPH + pyruvate  (cytosol)
   Genes: RWDD2A or ME1
   Evidence: PMID 15989682, 16171388, 1935931, 4407365, 4778267, 7757881, 8106447 Closed in the default model.

7. MAR08512, EC 1.1.2.4
   D-lactate + NAD+ <=> H+ + NADH + pyruvate  (cytosol)
   Genes: LDHD

8. MAR04091, EC 1.1.1.38, 1.1.1.40
   malate + NADP+ => CO2 + NADPH + pyruvate  (mitochondria)
   Genes: ME2 or ME3
   Evidence: PMID 15989682, 16171388, 1935931, 4407365, 4778267, 7757881, 8106447 Closed in the default model.

9. MAR04093, EC 3.1.2.1
   acetyl-CoA + H2O => acetate + CoA + H+  (cytosol)
   Genes: ACOT12
   Evidence: PMID 11322891, 12545200, 16951743, 34392, 6151837, 7696329 Closed in the default model.

10. MAR04095, EC 3.1.2.1
   acetyl-CoA + H2O => acetate + CoA + H+  (mitochondria)
   Genes: ACOT12
   Evidence: PMID 11322891, 12545200, 16951743, 34392, 6151837, 7696329 Closed in the default model.

11. MAR04101, EC 4.1.1.32
   GTP + OAA => CO2 + GDP + PEP  (cytosol)
   Genes: PCK1
   Evidence: PMID 11851336, 14505680, 728402, 8325643, 8645161 Closed in the default model.

12. MAR04193, EC 2.7.1.40
   CDP + H+ + PEP => CTP + pyruvate  (cytosol)
   Genes: PKM or PKLR
   Evidence: PMID 1009117, 7154942

13. MAR08498
   acetone + H+ + NADPH + O2 => H2O + hydroxyacetone + NADP+  (cytosol)
   Genes: CYP2E1 Closed in the default model.

14. MAR08499
   H+ + hydroxyacetone + NADPH + O2 => 2 H2O + methylglyoxal + NADP+  (cytosol)
   Genes: CYP2E1 Closed in the default model.

15. MAR03853, EC 4.4.1.5
   GSH + methylglyoxal => (R)-S-lactoylglutathione  (cytosol)
   Genes: GLO1 or GLOD4

16. MAR03857, EC 3.1.2.6
   (R)-S-lactoylglutathione + H2O => D-lactate + GSH + H+  (cytosol)
   Genes: HAGH or HAGHL

17. MAR03859, EC 1.1.2.4
   D-lactate [cytosol] + 2 ferricytochrome C [mitochondria] => 2 ferrocytochrome C [mitochondria] + 2 H+ [cytosol] + pyruvate [cytosol]
   Genes: LDHD or CYB5D1 Closed in the default model.

18. MAR08502, EC 1.1.1.1
   (R)-S-lactoylglutathione + H+ + NADH <=> D-lactaldehyde + GSH + NAD+  (cytosol)
   Genes: ADHFE1 or ADH6 or ADH1A or ADH7 or ADH1B or ADH5 or ADH4 or ADH1C

19. MAR08504, EC 1.2.1.3
   D-lactaldehyde + H2O + NAD+ => D-lactate + 2 H+ + NADH  (cytosol)
   Genes: ALDH3A2 or ALDH2 or ALDH1B1 or ALDH9A1 or ALDH7A1 Closed in the default model.

20. MAR08509, EC 1.1.1.21, 1.1.1.2
   D-lactaldehyde + H+ + NADPH => NADP+ + propane-1,2-diol  (cytosol)
   Genes: AKR7A2 or AKR1B1 or AKR1A1

21. MAR08507
   NAD+ + propane-1,2-diol => D-lactaldehyde + H+ + NADH  (cytosol)
   Genes: ADHFE1 or ADH6 or PTGR3 or ADH1A or ADH7 or ADH1B or ADH5 or ADH4 or ADH1C Closed in the default model.

22. MAR08508
   NAD+ + propane-1,2-diol => H+ + lactaldehyde + NADH  (cytosol)
   Genes: ADHFE1 or ADH6 or PTGR3 or ADH1A or ADH7 or ADH1B or ADH5 or ADH4 or ADH1C

23. MAR03855, EC 1.1.1.21
   H+ + lactaldehyde + NADPH => NADP+ + propane-1,2-diol  (cytosol)
   Genes: AKR1B1 or AKR1B10 Closed in the default model.

24. MAR08503, EC 1.2.1.4, 1.2.1.5
   H2O + lactaldehyde + NAD+ => 2 H+ + L-lactate + NADH  (cytosol)
   Genes: ALDH3B1 or ALDH3A2 or ALDH3A1 or ALDH3B2 or ALDH9A1 or ALDH7A1 or ALDH1A3

25. MAR08514, EC 1.1.2.4
   2 ferricytochrome C [mitochondria] + L-lactate [cytosol] => 2 ferrocytochrome C [mitochondria] + 2 H+ [cytosol] + pyruvate [cytosol]
   Genes: LDHD or CYB5D1 Closed in the default model.

26. MAR03854, EC 1.1.1.21
   H+ + methylglyoxal + NADH => lactaldehyde + NAD+  (cytosol)
   Genes: AKR1B1 or AKR1B10 Closed in the default model.

27. MAR08497, EC 1.1.1.21, 1.1.1.2
   H+ + methylglyoxal + NADPH => hydroxyacetone + NADP+  (cytosol)
   Genes: AKR7A2 or AKR1B1 or AKR1A1

28. MAR08500, EC 1.1.1.21, 1.1.1.2
   H+ + hydroxyacetone + NADPH => NADP+ + propane-1,2-diol  (cytosol)
   Genes: AKR7A2 or AKR1B1 or AKR1A1

29. MAR08501, EC 1.1.1.79, 1.1.1.81
   H+ + methylglyoxal + NADPH => D-lactaldehyde + NADP+  (cytosol)
   Genes: GRHPR

30. MAR08506, EC 1.2.1.3
   H2O + lactaldehyde + NAD+ => 2 H+ + L-lactate + NADH  (mitochondria)
   Genes: ALDH3A2 or ALDH2 or ALDH1B1 or ALDH9A1 or ALDH7A1 Closed in the default model.

31. MAR08511, EC 3.1.2.6
   (R)-S-lactoylglutathione + H2O => D-lactate + GSH + H+  (mitochondria)
   Genes: HAGH or HAGHL

32. MAR08516
   DHAP => methylglyoxal + Pi  (cytosol)
   Genes: AUH

33. MAR08517, EC 4.2.3.3
   GAP => methylglyoxal + Pi  (cytosol) Closed in the default model.

Genes: ALDH3B1, ALDH3A1, ALDH3B2, ALDH1A3, GLO1, GLOD4, AKR1B1, AKR1B10, HAGH, HAGHL, LDHD, CYB5D1, ME2, ME3, RWDD2A, ME1, ACOT12, PCK1, PCK2, PC, PKM, PKLR, AKR7A2, AKR1A1, CYP2E1, GRHPR, ADHFE1, ADH6, ADH1A, ADH7, ADH1B, ADH5, ADH4, ADH1C, ALDH3A2, ALDH9A1, ALDH7A1, ALDH2, ALDH1B1, PTGR3, AUH, LDHB, LDHA, UEVLD, LDHC, LDHAL6A, LDHAL6B